L-isoleucine biosynthesis I (from threonine) in an organism or community that the file does not name
Subsystem of output (mishakula-group/BioEMMA_article), a genome-scale metabolic model of an organism or community that the file does not name. It holds 23 reactions and 15 genes.

reaction | equation | compartment | EC | gene rule | PMID
L-serine ammonia-lyase | L-Serine → Pyruvate + NH3 | cytosol | 4.3.1.19, 4.2.1.16 | GJPNBCKF_01922 or GJPNBCKF_01927 or GJPNBCKF_03053 | -
pyruvate:pyruvate acetaldehydetransferase (decarboxylating) | H+ + 2 Pyruvate → CO2 + ALCTT | cytosol | 2.2.1.6, 4.1.3.18 | (GJPNBCKF_00532 or GJPNBCKF_01575 or GJPNBCKF_02109 or GJPNBCKF_03822) and GJPNBCKF_01576 | -
2-Acetolactate pyruvate-lyase (carboxylating) | ALCTT + TPP ⇌ Pyruvate + 2-Hydroxyethyl-ThPP | cytosol | 2.2.1.6, 4.1.3.18 | (GJPNBCKF_00532 or GJPNBCKF_01575 or GJPNBCKF_02109 or GJPNBCKF_03822) and GJPNBCKF_01576 | -
pyruvate:thiamin diphosphate acetaldehydetransferase (decarboxylating) | H+ + Pyruvate + TPP → CO2 + 2-Hydroxyethyl-ThPP | cytosol | 1.2.4.1 | (GJPNBCKF_00532 or GJPNBCKF_01575 or GJPNBCKF_02109 or GJPNBCKF_03822) and GJPNBCKF_01576 and GJPNBCKF_01609 | -
(S)-2-Aceto-2-hydroxybutanoate pyruvate-lyase (carboxylating) | 2-Hydroxyethyl-ThPP + 2-Oxobutyrate ⇌ TPP + 2-Aceto-2-hydroxybutanoate | cytosol | 2.2.1.6, 4.1.3.18 | (GJPNBCKF_00532 or GJPNBCKF_01575 or GJPNBCKF_02109 or GJPNBCKF_03822) and GJPNBCKF_01576 | -
(S)-2-Acetolactate pyruvate-lyase (carboxylating) | TPP + (2S)-2-hydroxy-2-methyl-3-oxobutanoate ⇌ Pyruvate + 2-Hydroxyethyl-ThPP | cytosol | 2.2.1.6, 4.1.3.18 | (GJPNBCKF_00532 or GJPNBCKF_01575 or GJPNBCKF_02109 or GJPNBCKF_03822) and GJPNBCKF_01576 | -
pyruvate:2-oxobutanoate acetaldehydetransferase (decarboxylating) | H+ + Pyruvate + 2-Oxobutyrate → CO2 + 2-Aceto-2-hydroxybutanoate | cytosol | 2.2.1.6, 4.1.3.18 | (GJPNBCKF_00532 or GJPNBCKF_01575 or GJPNBCKF_02109 or GJPNBCKF_03822) and GJPNBCKF_01576 | -
(S)-2-Aceto-2-hydroxybutanoate:NADP+ oxidoreductase (isomerizing) | 2-Aceto-2-hydroxybutanoate ⇌ (R)-3-Hydroxy-3-methyl-2-oxopentanoate | cytosol | 1.1.1.86, 1.1.1.89 | GJPNBCKF_03055 | -
(R)-2,3-Dihydroxy-3-methylpentanoate:NADP+ oxidoreductase (isomerizing) | NADP + 2,3-Dihydroxy-3-methylvalerate ⇌ H+ + NADPH + (R)-3-Hydroxy-3-methyl-2-oxopentanoate | cytosol | 1.1.1.86, 1.1.1.89 | GJPNBCKF_03055 | -
ketol-acid reductoisomerase (2-Acetolactate) | H+ + NADPH + 2-Aceto-2-hydroxybutanoate ⇌ NADP + 2,3-Dihydroxy-3-methylvalerate | cytosol | 1.1.1.86, 1.1.1.89 | GJPNBCKF_03055 | -
(R)-2,3-Dihydroxy-3-methylpentanoate hydro-lyase | 2,3-Dihydroxy-3-methylvalerate → H2O + 3MOP | cytosol | 4.2.1.9 | GJPNBCKF_00138 or GJPNBCKF_02203 or GJPNBCKF_03052 or GJPNBCKF_04294 | -
L-Isoleucine:2-oxoglutarate aminotransferase | 2-Oxoglutarate + L-Isoleucine ⇌ L-Glutamate + 3MOP | cytosol | 2.6.1.42 | GJPNBCKF_03051 | -
L-Leucine:2-oxoglutarate aminotransferase | 2-Oxoglutarate + L-Leucine ⇌ L-Glutamate + 4MOP | cytosol | 2.6.1.42 | GJPNBCKF_03051 | -
L-Valine:2-oxoglutarate aminotransferase | 2-Oxoglutarate + L-Valine ⇌ L-Glutamate + 3-Methyl-2-oxobutanoate | cytosol | 2.6.1.42 | GJPNBCKF_03051 | -
dihydroxy-acid dehydratase (2,3-dihydroxy-3-methylpentanoate) | 2,3-Dihydroxy-3-methylvalerate → H2O + (R)-2-Oxo-3-methylpentanoate | cytosol | 4.2.1.9 | GJPNBCKF_00138 or GJPNBCKF_02203 or GJPNBCKF_03052 or GJPNBCKF_04294 | -
pyruvate:pyruvate acetaldehydetransferase (decarboxylating) | H+ + 2 Pyruvate → CO2 + (2S)-2-hydroxy-2-methyl-3-oxobutanoate | cytosol | 2.2.1.6, 4.1.3.18 | (GJPNBCKF_00532 or GJPNBCKF_01575 or GJPNBCKF_02109 or GJPNBCKF_03822) and GJPNBCKF_01576 | -
(R)-2,3-Dihydroxy-3-methylbutanoate:NADP+ oxidoreductase (isomerizing) | NADP + (2R)-2,3-dihydroxy-3-methylbutanoate ⇌ H+ + NADPH + (2S)-2-hydroxy-2-methyl-3-oxobutanoate | cytosol | 1.1.1.86, 1.1.1.89 | GJPNBCKF_03055 | -
(S)-2-Acetolactate methylmutase | (2S)-2-hydroxy-2-methyl-3-oxobutanoate ⇌ 2-Oxo-3-hydroxyisovalerate | cytosol | 1.1.1.86, 1.1.1.89 | GJPNBCKF_03055 | -
(R)-2,3-Dihydroxy-3-methylbutanoate:NADP+ oxidoreductase (isomerizing) | NADP + 2,3-Dihydroxy-isovalerate ⇌ H+ + NADPH + 2-Oxo-3-hydroxyisovalerate | cytosol | 1.1.1.86, 1.1.1.89 | GJPNBCKF_03055 | -
2,3-Dihydroxy-3-methylbutanoate:NADP+ oxidoreductase (isomerizing) | H+ + ALCTT + NADPH → NADP + 2,3-Dihydroxy-isovalerate | cytosol | 1.1.1.86, 1.1.1.89 | GJPNBCKF_03055 | -
2,3-Dihydroxy-3-methylbutanoate hydro-lyase | 2,3-Dihydroxy-isovalerate → H2O + 3-Methyl-2-oxobutanoate | cytosol | 4.2.1.9 | GJPNBCKF_00138 or GJPNBCKF_02203 or GJPNBCKF_03052 or GJPNBCKF_04294 | -
L-threonine ammonia-lyase (2-oxobutanoate-forming) | L-Threonine → NH3 + 2-Oxobutyrate | cytosol | 4.3.1.19, 4.2.1.16 | GJPNBCKF_03053 | -
(R)-2,3-Dihydroxy-3-methylbutanoate hydro-lyase | (2R)-2,3-dihydroxy-3-methylbutanoate → H2O + 3-Methyl-2-oxobutanoate | cytosol | 4.2.1.9 | GJPNBCKF_00138 or GJPNBCKF_02203 or GJPNBCKF_03052 or GJPNBCKF_04294 | -

Genes: GJPNBCKF_00532, GJPNBCKF_01575, GJPNBCKF_02109, GJPNBCKF_03822, GJPNBCKF_01576, GJPNBCKF_01609, GJPNBCKF_01922, GJPNBCKF_01927, GJPNBCKF_03053, GJPNBCKF_03051, GJPNBCKF_00138, GJPNBCKF_02203, GJPNBCKF_03052, GJPNBCKF_04294, GJPNBCKF_03055